One subsystem of S. cerevisiae genome-scale model (bheavner/yeast_models), a genome-scale metabolic model of Saccharomyces cerevisiae: 18 reactions.

- GTP -> 7,8-dihydroneopterin 3'-triphosphate + formate in the cytoplasm. GTP cyclohydrolase 1 (EC 3.5.4.16), no gene assigned.
- 7,8-dihydroneopterin 3'-triphosphate -> 7,8-dihydroneopterin 3'-phosphate + diphosphate in the cytoplasm. Dihydroneopterin triphosphate pyrophosphorylase (EC 3.6.1.-), no gene assigned.
- 7,8-dihydroneopterin 3'-phosphate -> 7,8-dihydroneopterin + phosphate in the cytoplasm. ATPase GET3 (EC 3.6.3.16), no gene assigned.
- 7,8-dihydroneopterin -> 2-amino-6-(hydroxymethyl)-7,8-dihydropteridin-4-ol + glycolaldehyde in the cytoplasm. Dihydroneopterin aldolase (EC 4.1.2.25), no gene assigned.
- 2-amino-6-(hydroxymethyl)-7,8-dihydropteridin-4-ol + ATP -> (2-amino-4-hydroxy-7,8-dihydropteridin-6-yl)methyl trihydrogen diphosphate + AMP in the cytoplasm. 2-amino-4-hydroxy-6-hydroxymethyldihydropteridine pyrophosphokinase (EC 2.7.6.3), no gene assigned.
- (2-amino-4-hydroxy-7,8-dihydropteridin-6-yl)methyl trihydrogen diphosphate + 4-aminobenzoate -> dihydropteroate + diphosphate in the cytoplasm. Dihydropteroate synthase (EC 2.5.1.15), no gene assigned.
- ATP + dihydropteroate + L-glutamate -> ADP + dihydrofolate + phosphate in the cytoplasm. Dihydrofolate synthase (EC 6.3.2.12), no gene assigned.
- dihydrofolate + NADPH -> NADP(+) + tetrahydrofolate in the cytoplasm. Dihydrofolate reductase (EC 1.5.1.3), no gene assigned.
- ATP + L-glutamate + tetrahydrofolate <-> ADP + phosphate + tetrahydrofolyl-(Glu)n in the cytoplasm. Probable folylpolyglutamate synthase (EC 6.3.2.17), no gene assigned.
- ATP + L-glutamate + tetrahydrofolate <-> ADP + phosphate + tetrahydrofolyl-(Glu)n in the cytoplasm. Folylpolyglutamate synthase (EC 6.3.2.17), no gene assigned.
- ATP + L-glutamate + tetrahydrofolate <-> ADP + phosphate + tetrahydrofolyl-(Glu)n in the cytoplasm. Folylpolyglutamate synthase (EC 6.3.2.17), no gene assigned.
- 2-amino-6-(hydroxymethyl)-7,8-dihydropteridin-4-ol + 4-aminobenzoate -> dihydropteroate in the cytoplasm. Dihydropteroate synthase (EC 2.5.1.15), no gene assigned.
- 7,8-dihydroneopterin 3'-triphosphate -> 7,8-dihydroneopterin + 3 phosphate in the cytoplasm. Alkaline phosphatase (EC 3.1.3.1), no gene assigned.
- chorismate + L-glutamine -> 4-amino-4-deoxychorismate + L-glutamate in the cytoplasm. Aminodeoxychorismate synthase (EC 2.6.1.85), no gene assigned.
- 4-amino-4-deoxychorismate -> 4-aminobenzoate + pyruvate in the cytoplasm. Aminodeoxychorismate lyase (EC 4.-.-.-), no gene assigned.
- dihydrofolate + NADPH -> NADP(+) + tetrahydrofolate in the mitochondrion. Dihydrofolate reductase (EC 1.5.1.3), no gene assigned.
- 10-formyltetrahydrofolate + ATP -> 5-methyltetrahydrofolate + ADP + phosphate in the mitochondrion. 5-formyltetrahydrofolate cyclo-ligase (EC 6.3.3.2), no gene assigned.
- 10-formyltetrahydrofolate + ATP -> 5-methyltetrahydrofolate + ADP + phosphate in the cytoplasm. 5-formyltetrahydrofolate cyclo-ligase (EC 6.3.3.2), no gene assigned.

Subsystem: Folate metabolism